Biosynthesis of cofactors - Vulpes lagopus (Arctic fox)
KEGG pathway vlg01240
Organism: Vulpes lagopus (Arctic fox) (Eukaryotes > Animals > Mammals > Carnivora)
Genes are placed on KEGG's reference pathway by orthology. The organism may not use every step.
Class: Pathway map

[Heme biosynthesis, animals and fungi, glycine => heme (module M00868, complete in this genome)]
1. Glycine => 5-Aminolevulinate. Succinyl-CoA + Glycine <=> 5-Aminolevulinate + CoA + CO2 (R00830, EC 2.3.1.37). Catalysed by 5-aminolevulinate synthase: ALAS2 (121483240), ALAS1 (121495491).
2. 5-Aminolevulinate => Porphobilinogen. 2 5-Aminolevulinate <=> Porphobilinogen + 2 H2O (R00036, EC 4.2.1.24). Catalysed by porphobilinogen synthase: ALAD (121495289).
3. Porphobilinogen => Hydroxymethylbilane. 4 Porphobilinogen + H2O <=> Hydroxymethylbilane + 4 Ammonia (R00084, EC 2.5.1.61). Catalysed by hydroxymethylbilane synthase: HMBS (121499740).
4. Hydroxymethylbilane => Uroporphyrinogen III. Hydroxymethylbilane <=> Uroporphyrinogen III + H2O (R03165, EC 4.2.1.75). Catalysed by uroporphyrinogen-III synthase: UROS (121484584).
5. Uroporphyrinogen III => Coproporphyrinogen III. Uroporphyrinogen III <=> Coproporphyrinogen III + 4 CO2 (R03197, EC 4.1.1.37). Catalysed by uroporphyrinogen decarboxylase: UROD (121481264).
6. Coproporphyrinogen III => Protoporphyrinogen IX. Coproporphyrinogen III + Oxygen <=> Protoporphyrinogen IX + 2 CO2 + 2 H2O (R03220, EC 1.3.3.3). Catalysed by coproporphyrinogen III oxidase: CPOX (121493633).
7. Protoporphyrinogen IX => Protoporphyrin. Protoporphyrinogen IX + 3 Oxygen <=> Protoporphyrin + 3 Hydrogen peroxide (R03222, EC 1.3.3.4). Catalysed by protoporphyrinogen/coproporphyrinogen III oxidase: PPOX (121472036).
8. Protoporphyrin => Heme. Protoporphyrin + Fe2+ <=> Heme + 2 H+ (R00310, EC 4.98.1.1). Catalysed by protoporphyrin/coproporphyrin ferrochelatase: FECH (121481983).

[NAD biosynthesis, tryptophan => quinolinate => NAD (module M00912, complete in this genome)]
1. L-Tryptophan => L-Formylkynurenine. L-Tryptophan + Oxygen <=> L-Formylkynurenine (R00678, EC 1.13.11.11, 1.13.11.52). Catalysed by tryptophan 2,3-dioxygenase: TDO2 (121481295); indoleamine 2,3-dioxygenase: IDO2 (121489289), IDO1 (121489290).
2. L-Formylkynurenine => L-Kynurenine. L-Formylkynurenine + H2O <=> Formate + L-Kynurenine (R01959, EC 3.5.1.9). Catalysed by arylformamidase: AFMID (121473628).
3. L-Kynurenine => 3-Hydroxy-L-kynurenine. L-Kynurenine + Oxygen + NADPH + H+ <=> 3-Hydroxy-L-kynurenine + NADP+ + H2O (R01960, EC 1.14.13.9). Catalysed by kynurenine 3-monooxygenase: KMO (121488935).
4. 3-Hydroxy-L-kynurenine => 3-Hydroxyanthranilate. 3-Hydroxy-L-kynurenine + H2O <=> 3-Hydroxyanthranilate + L-Alanine (R02668, EC 3.7.1.3). Catalysed by kynureninase: KYNU (121481775).
5. 3-Hydroxyanthranilate => 2-Amino-3-carboxymuconate semialdehyde. 3-Hydroxyanthranilate + Oxygen <=> 2-Amino-3-carboxymuconate semialdehyde (R02665, EC 1.13.11.6). Catalysed by 3-hydroxyanthranilate 3,4-dioxygenase: HAAO (121491711).
6. 2-Amino-3-carboxymuconate semialdehyde => Quinolinate. Quinolinate + H2O <=> 2-Amino-3-carboxymuconate semialdehyde (R04293). Non-enzymatic.
7. Quinolinate => Nicotinate D-ribonucleotide. Nicotinate D-ribonucleotide + Diphosphate + CO2 <=> Quinolinate + 5-Phospho-alpha-D-ribose 1-diphosphate (R03348, EC 2.4.2.19). Catalysed by nicotinate-nucleotide pyrophosphorylase (carboxylating): QPRT (121488187).
8. Nicotinate D-ribonucleotide => Deamino-NAD+. ATP + Nicotinate D-ribonucleotide <=> Diphosphate + Deamino-NAD+ (R03005, EC 2.7.7.1, 2.7.7.18). Catalysed by nicotinamide mononucleotide adenylyltransferase: NMNAT3 (121478847), NMNAT2 (121491139), NMNAT1 (121499942).
9. Deamino-NAD+ => NAD+. ATP + Deamino-NAD+ + L-Glutamine + H2O <=> AMP + Diphosphate + NAD+ + L-Glutamate (R00257, EC 6.3.5.1). Catalysed by NAD+ synthase (glutamine-hydrolysing): NADSYN1 (121471440).

[Ubiquinone biosynthesis, eukaryotes, 4-hydroxybenzoate + polyprenyl-PP => ubiquinone (module M00128, complete in this genome)]
1. 4-Hydroxybenzoate + all-trans-Polyprenyl diphosphate => 4-Hydroxy-3-polyprenylbenzoate. all-trans-Polyprenyl diphosphate + 4-Hydroxybenzoate <=> 4-Hydroxy-3-polyprenylbenzoate + Diphosphate (R05000, EC 2.5.1.39). Catalysed by 4-hydroxybenzoate polyprenyltransferase: COQ2 (121493467).
2. 4-Hydroxy-3-polyprenylbenzoate => 3,4-Dihydroxy-5-polyprenylbenzoate. 4-Hydroxy-3-polyprenylbenzoate + 2 Reduced [2Fe-2S] ferredoxin + Oxygen + 2 H+ <=> 3,4-Dihydroxy-5-polyprenylbenzoate + 2 Oxidized [2Fe-2S] ferredoxin + H2O (R08770, EC 1.14.15.45). Catalysed by 4-hydroxy-3-polyprenylbenzoate 5-hydroxylase / 2-methoxy-6-polyprenylphenol 4-hydroxylase: COQ6 (121493861).
3. 3,4-Dihydroxy-5-polyprenylbenzoate => 3-Methoxy-4-hydroxy-5-polyprenylbenzoate. 3,4-Dihydroxy-5-polyprenylbenzoate + S-Adenosyl-L-methionine <=> 3-Methoxy-4-hydroxy-5-polyprenylbenzoate + S-Adenosyl-L-homocysteine (R08771, EC 2.1.1.114). Catalysed by polyprenyldihydroxybenzoate methyltransferase / 3-demethylubiquinol 3-O-methyltransferase: COQ3 (121501565).
4. 3-Methoxy-4-hydroxy-5-polyprenylbenzoate => 2-Polyprenyl-6-methoxyphenol. 3-Methoxy-4-hydroxy-5-polyprenylbenzoate <=> 2-Polyprenyl-6-methoxyphenol + CO2 (R08772, EC 4.1.1.130). Catalysed by 4-hydroxy-3-methoxy-5-polyprenylbenzoate decarboxylase: COQ4 (121473323).
5. 2-Polyprenyl-6-methoxyphenol => 2-Methoxy-6-all-trans-polyprenyl-1,4-benzoquinol. 2-Polyprenyl-6-methoxyphenol + 2 Reduced [2Fe-2S] ferredoxin + Oxygen + 2 H+ <=> 2-Methoxy-6-all-trans-polyprenyl-1,4-benzoquinol + 2 Oxidized [2Fe-2S] ferredoxin + H2O (R13426, EC 1.14.15.46). Catalysed by 4-hydroxy-3-polyprenylbenzoate 5-hydroxylase / 2-methoxy-6-polyprenylphenol 4-hydroxylase: COQ6.
6. 2-Methoxy-6-all-trans-polyprenyl-1,4-benzoquinol => 5-Methoxy-2-methyl-3-(all-trans-polyprenyl)benzene-1,4-diol. S-Adenosyl-L-methionine + 2-Methoxy-6-all-trans-polyprenyl-1,4-benzoquinol <=> S-Adenosyl-L-homocysteine + 5-Methoxy-2-methyl-3-(all-trans-polyprenyl)benzene-1,4-diol (R09737, EC 2.1.1.201). Catalysed by 2-methoxy-6-polyprenyl-1,4-benzoquinol methylase: COQ5 (121475776).
7. 5-Methoxy-2-methyl-3-(all-trans-polyprenyl)benzene-1,4-diol => 2-Polyprenyl-3-methyl-6-methoxy-1,4-benzoquinone. Reaction R13456. No gene is listed for this step.
8. 2-Polyprenyl-3-methyl-6-methoxy-1,4-benzoquinone => 2-Polyprenyl-3-methyl-5-hydroxy-6-methoxy-1,4-benzoquinone. 2-Polyprenyl-3-methyl-6-methoxy-1,4-benzoquinone + NADH + Oxygen <=> 2-Polyprenyl-3-methyl-5-hydroxy-6-methoxy-1,4-benzoquinone + NAD+ + H2O (R13408, EC 1.14.13.253). Catalysed by 3-demethoxyubiquinone 3-hydroxylase (NADH): COQ7 (121486153).
9. 2-Polyprenyl-3-methyl-5-hydroxy-6-methoxy-1,4-benzoquinone => Ubiquinone. 2-Polyprenyl-3-methyl-5-hydroxy-6-methoxy-1,4-benzoquinone + S-Adenosyl-L-methionine <=> Ubiquinone + S-Adenosyl-L-homocysteine (R08781, EC 2.1.1.64). Catalysed by polyprenyldihydroxybenzoate methyltransferase / 3-demethylubiquinol 3-O-methyltransferase: COQ3.

[Ascorbate biosynthesis, animals, glucose-1P => ascorbate (module M00129, complete in this genome)]
1. D-Glucose 1-phosphate => UDP-glucose. UTP + D-Glucose 1-phosphate <=> Diphosphate + UDP-glucose (R00289, EC 2.7.7.9). Catalysed by UTP--glucose-1-phosphate uridylyltransferase: UGP2 (121491198).
2. UDP-glucose => UDP-glucuronate. UDP-glucose + H2O + 2 NAD+ <=> UDP-glucuronate + 2 NADH + 2 H+ (R00286, EC 1.1.1.22). Catalysed by UDPglucose 6-dehydrogenase: UGDH (121489840).
3. UDP-glucuronate => beta-D-Glucuronoside. UDP-glucuronate + ROH <=> UDP + beta-D-Glucuronoside (R01383, EC 2.4.1.17). Catalysed by glucuronosyltransferase: 121473053, 121473054, 121473055, UGT2A1 (121474084), 121496936, 121496937, 121496938, 121496939, 121497065, 121497067.
4. beta-D-Glucuronoside => D-Glucuronate. H2O + beta-D-Glucuronoside <=> D-Glucuronate + Alcohol (R01478, EC 3.2.1.31). Catalysed by beta-glucuronidase: GUSB (121486424).
5. D-Glucuronate => L-Gulonate. L-Gulonate + NADP+ <=> D-Glucuronate + NADPH + H+ (R01481, EC 1.1.1.2). Catalysed by alcohol dehydrogenase (NADP+): 121475601, AKR1A1 (121481539).
6. L-Gulonate => L-Gulono-1,4-lactone. L-Gulono-1,4-lactone + H2O <=> L-Gulonate (R02933, EC 3.1.1.17). Catalysed by gluconolactonase: RGN (121483139).
7. L-Gulono-1,4-lactone => Ascorbate. L-Gulono-1,4-lactone + Oxygen <=> L-xylo-Hexulonolactone + Hydrogen peroxide (R03184, EC 1.1.3.8). Catalysed by L-gulonolactone oxidase: 121498164. Then: Ascorbate <=> L-xylo-Hexulonolactone (R00647). Non-enzymatic. Alternatively: L-Gulono-1,4-lactone + Oxygen <=> Ascorbate + Hydrogen peroxide (R10053, EC 1.1.3.8). Catalysed by L-gulonolactone oxidase: 121498164.

[Adenine ribonucleotide biosynthesis, IMP => ADP,ATP (module M00049, complete in this genome)]
1. IMP => N6-(1,2-Dicarboxyethyl)-AMP. GTP + IMP + L-Aspartate <=> GDP + Orthophosphate + N6-(1,2-Dicarboxyethyl)-AMP (R01135, EC 6.3.4.4). Catalysed by adenylosuccinate synthase: ADSS1 (121492947), ADSS2 (121496740).
2. N6-(1,2-Dicarboxyethyl)-AMP => AMP. N6-(1,2-Dicarboxyethyl)-AMP <=> Fumarate + AMP (R01083, EC 4.3.2.2). Catalysed by adenylosuccinate lyase: ADSL (121491032).
3. AMP => ADP. ATP + AMP <=> 2 ADP (R00127, EC 2.7.4.3). Catalysed by adenylate kinase: AK1 (121473778), AK8 (121474259), AK5 (121486219), AK7 (121493385), 121494330, AK2 (121497305), AK4 (121499472); adenylate kinase: 121487790, 121492395, AK6 (121497421); adenylate/nucleoside-diphosphate kinase: AK9 (121493269). Alternatively: Nucleoside triphosphate + AMP <=> NDP + ADP (R00333, EC 2.7.4.10). Catalysed by nucleoside-triphosphate--adenylate kinase: 121479409, AK3 (121484966), 121489509, 121494225, 121494521, 121500504.
4. ADP => ATP. ATP + NDP <=> ADP + Nucleoside triphosphate (R00331, EC 2.7.4.6). Catalysed by nucleoside-diphosphate kinase: NME2 (121473616), 121473617, 121476836, 121481019, NME3 (121486527), NME4 (121486923), 121488266, NME7 (121489473), 121492528, NME6 (121495858); adenylate/nucleoside-diphosphate kinase: AK9.

[Pyrimidine ribonucleotide biosynthesis, UMP => UDP/UTP,CDP/CTP (module M00052, complete in this genome)]
1. UMP <=> UDP. ATP + UMP <=> ADP + UDP (R00158, EC 2.7.4.14). Catalysed by UMP-CMP kinase: CMPK1 (121481323), 121496467; UMP-CMP kinase 2, mitochondrial: CMPK2 (121490382).
2. UDP <=> UTP. ATP + UDP <=> ADP + UTP (R00156, EC 2.7.4.6). Catalysed by nucleoside-diphosphate kinase: NME2, 121473617, 121476836, 121481019, NME3, NME4, 121488266, NME7, 121492528, NME6; adenylate/nucleoside-diphosphate kinase: AK9.
3. UTP => CTP. ATP + UTP + Ammonia <=> ADP + Orthophosphate + CTP (R00571, EC 6.3.4.2). Catalysed by CTP synthase: CTPS1 (121480982), CTPS2 (121483532). Alternatively: ATP + UTP + L-Glutamine + H2O <=> ADP + Orthophosphate + CTP + L-Glutamate (R00573, EC 6.3.4.2). Catalysed by CTP synthase: CTPS1, CTPS2.
4. CTP <=> CDP. ATP + CDP <=> ADP + CTP (R00570, EC 2.7.4.6). Catalysed by nucleoside-diphosphate kinase: NME2, 121473617, 121476836, 121481019, NME3, NME4, 121488266, NME7, 121492528, NME6; adenylate/nucleoside-diphosphate kinase: AK9.

[C1-unit interconversion, eukaryotes (module M00141, complete in this genome)]
1. Tetrahydrofolate => 5,10-Methylenetetrahydrofolate. 5,10-Methylenetetrahydrofolate + Glycine + H2O <=> Tetrahydrofolate + L-Serine (R00945, EC 2.1.2.1). Catalysed by glycine hydroxymethyltransferase: SHMT2 (121491443), SHMT1 (121499623).
2. 5,10-Methylenetetrahydrofolate <=> 5,10-Methenyltetrahydrofolate. 5,10-Methylenetetrahydrofolate + NADP+ <=> 5,10-Methenyltetrahydrofolate + NADPH (R01220, EC 1.5.1.5). Catalysed by methylenetetrahydrofolate dehydrogenase (NADP+) / methenyltetrahydrofolate cyclohydrolase / formyltetrahydrofolate synthetase: MTHFD1 (121493082). Alternatively: 5,10-Methylenetetrahydrofolate + NAD+ <=> 5,10-Methenyltetrahydrofolate + NADH (R01218, EC 1.5.1.15). Catalysed by methylenetetrahydrofolate dehydrogenase(NAD+) / 5,10-methenyltetrahydrofolate cyclohydrolase: MTHFD2L (121472878), MTHFD2 (121490573).
3. 5,10-Methenyltetrahydrofolate <=> 10-Formyltetrahydrofolate. 5,10-Methenyltetrahydrofolate + H2O <=> 10-Formyltetrahydrofolate + H+ (R01655, EC 3.5.4.9). Catalysed by methylenetetrahydrofolate dehydrogenase (NADP+) / methenyltetrahydrofolate cyclohydrolase / formyltetrahydrofolate synthetase: MTHFD1; methylenetetrahydrofolate dehydrogenase(NAD+) / 5,10-methenyltetrahydrofolate cyclohydrolase: MTHFD2L, MTHFD2.
4. 10-Formyltetrahydrofolate => Tetrahydrofolate. Tetrahydrofolate + Formate + ATP <=> ADP + Orthophosphate + 10-Formyltetrahydrofolate (R00943, EC 6.3.4.3). Catalysed by methylenetetrahydrofolate dehydrogenase (NADP+) / methenyltetrahydrofolate cyclohydrolase / formyltetrahydrofolate synthetase: MTHFD1; monofunctional C1-tetrahydrofolate synthase, mitochondrial: MTHFD1L (121484852).

[Coenzyme A biosynthesis, pantothenate => CoA (module M00120, complete in this genome)]
1. Pantothenate => D-4'-Phosphopantothenate. ATP + Pantothenate <=> ADP + D-4'-Phosphopantothenate (R03018, EC 2.7.1.33). Catalysed by type II pantothenate kinase: PANK2 (121477864), 121482570, PANK1 (121483807), PANK3 (121486844).
2. D-4'-Phosphopantothenate => (R)-4'-Phosphopantothenoyl-L-cysteine. ATP + D-4'-Phosphopantothenate + L-Cysteine <=> AMP + Diphosphate + (R)-4'-Phosphopantothenoyl-L-cysteine (R04230, EC 6.3.2.51). Catalysed by phosphopantothenate---cysteine ligase (ATP): PPCS (121481620).
3. (R)-4'-Phosphopantothenoyl-L-cysteine => Pantetheine 4'-phosphate. (R)-4'-Phosphopantothenoyl-L-cysteine <=> Pantetheine 4'-phosphate + CO2 (R03269, EC 4.1.1.36). Catalysed by phosphopantothenoylcysteine decarboxylase: PPCDC (121484935).
4. Pantetheine 4'-phosphate => Dephospho-CoA. ATP + Pantetheine 4'-phosphate <=> Diphosphate + Dephospho-CoA (R03035, EC 2.7.7.3). Catalysed by phosphopantetheine adenylyltransferase / dephospho-CoA kinase: COASY (121472813).
5. Dephospho-CoA => CoA. ATP + Dephospho-CoA <=> ADP + CoA (R00130, EC 2.7.1.24). Catalysed by phosphopantetheine adenylyltransferase / dephospho-CoA kinase: COASY.

[Molybdenum cofactor biosynthesis, GTP => molybdenum cofactor (module M00880, complete in this genome)]
1. GTP => (8S)-3',8-Cyclo-7,8-dihydroguanosine 5'-triphosphate. GTP + S-Adenosyl-L-methionine + Reduced acceptor <=> (8S)-3',8-Cyclo-7,8-dihydroguanosine 5'-triphosphate + 5'-Deoxyadenosine + L-Methionine + Acceptor (R09394, EC 4.1.99.22). Catalysed by GTP 3',8-cyclase / cyclic pyranopterin monophosphate synthase: MOCS1 (121478827).
2. (8S)-3',8-Cyclo-7,8-dihydroguanosine 5'-triphosphate => Precursor Z. (8S)-3',8-Cyclo-7,8-dihydroguanosine 5'-triphosphate + H2O <=> Precursor Z + Diphosphate (R11372, EC 4.6.1.17). Catalysed by GTP 3',8-cyclase / cyclic pyranopterin monophosphate synthase: MOCS1.
3. Precursor Z => Molybdopterin. Precursor Z + 2 Thiocarboxy-[sulfur-carrier protein] <=> Molybdopterin + 2 Sulfur-carrier protein (R09395, EC 2.8.1.12). Catalysed by molybdopterin synthase catalytic subunit: MOCS2 (121486856).
4. Molybdopterin => Adenylated molybdopterin. ATP + Molybdopterin <=> Diphosphate + Adenylated molybdopterin (R09726, EC 2.7.7.75). Catalysed by gephyrin: GPHN (121493372).
5. Adenylated molybdopterin => Molybdoenzyme molybdenum cofactor. Adenylated molybdopterin + Molybdate <=> Molybdoenzyme molybdenum cofactor + AMP + H2O (R09735, EC 2.10.1.1). Catalysed by gephyrin: GPHN.

[Glutathione biosynthesis, glutamate => glutathione (module M00118, complete in this genome)]
1. L-Glutamate => gamma-L-Glutamyl-L-cysteine. ATP + L-Glutamate + L-Cysteine <=> ADP + Orthophosphate + gamma-L-Glutamyl-L-cysteine (R00894, EC 6.3.2.2). Catalysed by glutamate---cysteine ligase catalytic subunit: GCLC (121484430); glutamate---cysteine ligase regulatory subunit: GCLM (121487111).
2. gamma-L-Glutamyl-L-cysteine => Glutathione. ATP + gamma-L-Glutamyl-L-cysteine + Glycine <=> ADP + Orthophosphate + Glutathione (R00497, EC 6.3.2.3). Catalysed by glutathione synthase: GSS (121478092).

[De novo pyrimidine biosynthesis, glutamine (+ PRPP) => UMP (module M00051, partly present)]
1. L-Glutamine => Carbamoyl phosphate. 2 ATP + L-Glutamine + HCO3- + H2O <=> 2 ADP + Orthophosphate + L-Glutamate + Carbamoyl phosphate (R00575, EC 6.3.5.5). Catalysed by carbamoyl-phosphate synthase / aspartate carbamoyltransferase / dihydroorotase: CAD (121490826).
2. Carbamoyl phosphate => N-Carbamoyl-L-aspartate. Carbamoyl phosphate + L-Aspartate <=> Orthophosphate + N-Carbamoyl-L-aspartate (R01397, EC 2.1.3.2). Catalysed by carbamoyl-phosphate synthase / aspartate carbamoyltransferase / dihydroorotase: CAD.
3. N-Carbamoyl-L-aspartate => (S)-Dihydroorotate. (S)-Dihydroorotate + H2O <=> N-Carbamoyl-L-aspartate (R01993, EC 3.5.2.3). Catalysed by carbamoyl-phosphate synthase / aspartate carbamoyltransferase / dihydroorotase: CAD.
4. (S)-Dihydroorotate => Orotate. (S)-Dihydroorotate + Quinone <=> Orotate + Hydroquinone (R01868, EC 1.3.5.2). Catalysed by dihydroorotate dehydrogenase: DHODH (121500726).
5. Orotate + 5-Phospho-alpha-D-ribose 1-diphosphate => Orotidine 5'-phosphate. Orotidine 5'-phosphate + Diphosphate <=> Orotate + 5-Phospho-alpha-D-ribose 1-diphosphate (R01870, EC 2.4.2.10). Catalysed by uridine monophosphate synthetase: UMPS (121495577).
6. Orotidine 5'-phosphate => UMP. Orotidine 5'-phosphate <=> UMP + CO2 (R00965, EC 4.1.1.23). Catalysed by uridine monophosphate synthetase: UMPS.

[Pimeloyl-ACP biosynthesis, BioC-BioH pathway, malonyl-ACP => pimeloyl-ACP (module M00572, partly present)]
1. Malonyl-[acyl-carrier protein] => Malonyl-[acp] methyl ester. Reaction R09543. No gene is listed for this step.
2. Malonyl-[acp] methyl ester => 3-Ketoglutaryl-[acp] methyl ester. Malonyl-[acp] methyl ester + Malonyl-[acyl-carrier protein] <=> 3-Ketoglutaryl-[acp] methyl ester + CO2 + Acyl-carrier protein (R10115, EC 2.3.1.179). Catalysed by 3-oxoacyl-[acyl-carrier-protein] synthase II: OXSM (121478771), 121495275.
3. 3-Ketoglutaryl-[acp] methyl ester => 3-Hydroxyglutaryl-[acp] methyl ester. 3-Ketoglutaryl-[acp] methyl ester + NADPH + H+ <=> 3-Hydroxyglutaryl-[acp] methyl ester + NADP+ (R10116, EC 1.1.1.100). Catalysed by 3-oxoacyl-[acyl-carrier protein] reductase: 121495276.
4. 3-Hydroxyglutaryl-[acp] methyl ester => Enoylglutaryl-[acp] methyl ester. 3-Hydroxyglutaryl-[acp] methyl ester <=> Enoylglutaryl-[acp] methyl ester + H2O (R10117, EC 4.2.1.59). Catalysed by 3-hydroxyacyl-[acyl-carrier-protein] dehydratase: 121495272.
5. Enoylglutaryl-[acp] methyl ester => Glutaryl-[acp] methyl ester. Reaction R10118. No gene is listed for this step.
6. Glutaryl-[acp] methyl ester => 3-Ketopimeloyl-[acp] methyl ester. Glutaryl-[acp] methyl ester + Malonyl-[acyl-carrier protein] <=> 3-Ketopimeloyl-[acp] methyl ester + CO2 + Acyl-carrier protein (R10119, EC 2.3.1.179). Catalysed by 3-oxoacyl-[acyl-carrier-protein] synthase II: OXSM, 121495275.
7. 3-Ketopimeloyl-[acp] methyl ester => 3-Hydroxypimeloyl-[acp] methyl ester. 3-Ketopimeloyl-[acp] methyl ester + NADPH + H+ <=> 3-Hydroxypimeloyl-[acp] methyl ester + NADP+ (R10120, EC 1.1.1.100). Catalysed by 3-oxoacyl-[acyl-carrier protein] reductase: 121495276.
8. 3-Hydroxypimeloyl-[acp] methyl ester => Enoylpimeloyl-[acp] methyl ester. 3-Hydroxypimeloyl-[acp] methyl ester <=> Enoylpimeloyl-[acp] methyl ester + H2O (R10121, EC 4.2.1.59). Catalysed by 3-hydroxyacyl-[acyl-carrier-protein] dehydratase: 121495272.
9. Enoylpimeloyl-[acp] methyl ester => Pimeloyl-[acyl-carrier protein] methyl ester. Reaction R10122. No gene is listed for this step.
10. Pimeloyl-[acyl-carrier protein] methyl ester => Pimeloyl-[acyl-carrier protein]. Reaction R09725. No gene is listed for this step.

[Heme biosynthesis, bacteria, glutamyl-tRNA => coproporphyrin III => heme (module M00926, partly present)]
1. L-Glutamyl-tRNA(Glu) => (S)-4-Amino-5-oxopentanoate. Reaction R04109. No gene is listed for this step.
2. (S)-4-Amino-5-oxopentanoate => 5-Aminolevulinate. Reaction R02272. No gene is listed for this step.
3. 5-Aminolevulinate => Porphobilinogen. Reaction R00036 (ALAD), as in step 2 of module M00868.
4. Porphobilinogen => Hydroxymethylbilane. Reaction R00084 (HMBS), as in step 3 of module M00868.
5. Hydroxymethylbilane => Uroporphyrinogen III. Reaction R03165 (UROS), as in step 4 of module M00868.
6. Uroporphyrinogen III => Coproporphyrinogen III. Reaction R03197 (UROD), as in step 5 of module M00868.
7. Coproporphyrinogen III => Coproporphyrin III. Coproporphyrinogen III + 3 Oxygen <=> Coproporphyrin III + 3 Hydrogen peroxide (R04178, EC 1.3.3.15). Catalysed by protoporphyrinogen/coproporphyrinogen III oxidase: PPOX.
8. Coproporphyrin III => Fe-coproporphyrin III. Fe-coproporphyrin III + 2 H+ <=> Coproporphyrin III + Fe2+ (R11329, EC 4.99.1.9). Catalysed by protoporphyrin/coproporphyrin ferrochelatase: FECH.
9. Fe-coproporphyrin III => Heme. Reaction R11522. No gene is listed for this step.

[NAD biosynthesis, aspartate => quinolinate => NAD (module M00115, partly present)]
1. L-Aspartate => Iminoaspartate. L-Aspartate + NAD+ <=> Iminoaspartate + NADH + H+ (R07410, EC 1.4.1.21). Catalysed by aspartate dehydrogenase: ASPDH (121475608). Alternatively: L-Aspartate + NADP+ <=> Iminoaspartate + NADPH + H+ (R07407, EC 1.4.1.21). Catalysed by aspartate dehydrogenase: ASPDH.
2. Iminoaspartate => Quinolinate. Reaction R04292. No gene is listed for this step.
3. Quinolinate => Nicotinate D-ribonucleotide. Reaction R03348 (QPRT), as in step 7 of module M00912.
4. Nicotinate D-ribonucleotide => Deamino-NAD+. Reaction R03005 (NMNAT3, NMNAT2, NMNAT1), as in step 8 of module M00912.
5. Deamino-NAD+ => NAD+. Reaction R00257 (NADSYN1), as in step 9 of module M00912.

[Lipoic acid biosynthesis, animals and bacteria, octanoyl-ACP => dihydrolipoyl-H => dihydrolipoyl-E2 (module M00883, partly present)]
1. Octanoyl-[acp] => [Glycine cleavage system H]-N6-octanoyl-L-lysine. Octanoyl-[acp] + Glycine cleavage system H <=> [Glycine cleavage system H]-N6-octanoyl-L-lysine + Acyl-carrier protein (R12428, EC 2.3.1.181). Catalysed by lipoyl(octanoyl) transferase 2: LIPT2 (121476669).
2. [Glycine cleavage system H]-N6-octanoyl-L-lysine => Dihydrolipoylprotein. Reaction R12424. No gene is listed for this step.
3. Dihydrolipoylprotein => Enzyme N6-(dihydrolipoyl)lysine. Dihydrolipoylprotein + Lipoyl-carrier protein E2 <=> Glycine cleavage system H + Enzyme N6-(dihydrolipoyl)lysine (R12432, EC 2.3.1.204). Catalysed by lipoyltransferase 1: LIPT1 (121490809).

[Further reactions]
  L-Glutamate => L-Glutamyl-tRNA(Glu). tRNA(Glu) + L-Glutamate + ATP <=> L-Glutamyl-tRNA(Glu) + Diphosphate + AMP (R05578, EC 6.1.1.17). Catalysed by glutamyl-tRNA synthetase: EARS2 (121486483); bifunctional glutamyl/prolyl-tRNA synthetase: EPRS1 (121471468).
  Riboflavin => FMN. ATP + Riboflavin <=> ADP + FMN (R00549, EC 2.7.1.26). Catalysed by riboflavin kinase: RFK (121485440).
  FMN => FAD. ATP + FMN <=> Diphosphate + FAD (R00161, EC 2.7.7.2). Catalysed by FAD synthetase: FLAD1 (121485060).
  5-Methoxy-2-methyl-3-(all-trans-polyprenyl)benzene-1,4-diol => 3-Demethylubiquinol. 5-Methoxy-2-methyl-3-(all-trans-polyprenyl)benzene-1,4-diol + Reduced acceptor + Oxygen <=> 3-Demethylubiquinol + Acceptor + H2O (R12067, EC 1.14.99.60). Catalysed by 3-demethoxyubiquinol 3-hydroxylase: COQ7.
  Cob(II)yrinate a,c diamide => Adenosyl cobyrinate a,c diamide. 2 ATP + 2 Cob(II)yrinate a,c diamide + [Reduced NADPH---hemoprotein reductase] <=> 2 Triphosphate + 2 Adenosyl cobyrinate a,c diamide + [Oxidized NADPH---hemoprotein reductase] (R12184, EC 2.5.1.17). Catalysed by cob(I)alamin adenosyltransferase: MMAB (121475850).
  D-Fructose 6-phosphate => D-Mannose 6-phosphate. D-Mannose 6-phosphate <=> D-Fructose 6-phosphate (R00772, EC 5.3.1.8). Catalysed by mannose-6-phosphate isomerase: MPI (121485735).
  D-Mannose 6-phosphate <=> D-Mannose 1-phosphate (R01818, EC 5.4.2.8). Catalysed by phosphomannomutase: PMM2 (121487329), PMM1 (121491619).
  D-Mannose 1-phosphate => GDP-mannose. GTP + D-Mannose 1-phosphate <=> Diphosphate + GDP-mannose (R00885, EC 2.7.7.13). Catalysed by mannose-1-phosphate guanylyltransferase: GMPPA (121480768), GMPPB (121496044).
  Dihydropteroate => Dihydrofolate. ATP + Dihydropteroate + L-Glutamate <=> ADP + Orthophosphate + Dihydrofolate (R02237, EC 6.3.2.17). Catalysed by folylpolyglutamate synthase: FPGS (121473215).
  Dihydrofolate <=> Tetrahydrofolate. Tetrahydrofolate + NAD+ <=> Dihydrofolate + NADH + H+ (R00936, EC 1.5.1.3). Catalysed by dihydrofolate reductase: DHFR (121489319), 121500918.
  Dihydrofolate <=> Tetrahydrofolate. Tetrahydrofolate + NADP+ <=> Dihydrofolate + NADPH + H+ (R00939, EC 1.5.1.3). Catalysed by dihydrofolate reductase: DHFR, 121500918.
  2-Oxo-3-hydroxy-4-phosphobutanoate <=> O-Phospho-4-hydroxy-L-threonine. O-Phospho-4-hydroxy-L-threonine + 2-Oxoglutarate <=> 2-Oxo-3-hydroxy-4-phosphobutanoate + L-Glutamate (R05085, EC 2.6.1.52). Catalysed by phosphoserine aminotransferase: PSAT1 (121485606).
  Pyridoxine phosphate => Pyridoxal phosphate. Pyridoxine phosphate + Oxygen <=> Hydrogen peroxide + Pyridoxal phosphate (R00278, EC 1.4.3.5). Catalysed by pyridoxamine 5'-phosphate oxidase: PNPO (121473127).
  Thiamin monophosphate => Thiamine. Thiamin monophosphate + H2O <=> Thiamine + Orthophosphate (R02135, EC 3.1.3.1). Catalysed by alkaline phosphatase: ALPI (121496667), ALPL (121497605).
  Thiamine => Thiamin diphosphate. ATP + Thiamine <=> AMP + Thiamin diphosphate (R00619, EC 2.7.6.2). Catalysed by thiamine pyrophosphokinase: TPK1 (121489208).
  L-Valine <=> 3-Methyl-2-oxobutanoic acid. L-Valine + 2-Oxoglutarate <=> 3-Methyl-2-oxobutanoic acid + L-Glutamate (R01214, EC 2.6.1.42). Catalysed by branched-chain amino acid aminotransferase: BCAT1 (121480351), BCAT2 (121484340).
  3-Aminopropanal => beta-Alanine. 3-Aminopropanal + NAD+ + H2O <=> beta-Alanine + NADH + H+ (R00904, EC 1.2.1.3). Catalysed by aldehyde dehydrogenase (NAD+): ALDH2 (121475533), 121482369, ALDH16A1 (121484865), ALDH1B1 (121495509), ALDH3A2 (121499491).
  Octanoyl-[acp] => [Lipoyl-carrier protein E2]-N6-octanoyl-L-lysine. Octanoyl-[acp] + Lipoyl-carrier protein E2 <=> [Lipoyl-carrier protein E2]-N6-octanoyl-L-lysine + Acyl-carrier protein (R12427, EC 2.3.1.181). Catalysed by lipoyltransferase 1: LIPT1.
  7,8-Dihydroneopterin 3'-triphosphate => 7,8-Dihydroneopterin. 7,8-Dihydroneopterin 3'-triphosphate + 3 H2O <=> 7,8-Dihydroneopterin + 3 Orthophosphate (R04620, EC 3.1.3.1). Catalysed by alkaline phosphatase: ALPI, ALPL.
  Phylloquinol => Vitamin K1 epoxide. Gla protein + Vitamin K1 epoxide + H2O <=> Gla protein precursor + Phylloquinol + CO2 + Oxygen (R05144, EC 4.1.1.90). Catalysed by vitamin K-dependent gamma-carboxylase: GGCX (121491115).
  Vitamin K1 epoxide => Phylloquinone. Phylloquinone + Oxidized dithiothreitol + H2O <=> Vitamin K1 epoxide + Dithiothreitol (R03511, EC 1.17.4.4). Catalysed by vitamin-K-epoxide reductase (warfarin-sensitive): VKORC1L1 (121486425), VKORC1 (121487294).
  Phylloquinone => Phylloquinol. Phylloquinone + NADH + H+ <=> Phylloquinol + NAD+ (R03816, EC 1.6.5.2). Catalysed by NAD(P)H dehydrogenase (quinone): NQO1 (121500827).
  Heme => Heme O. Heme + H2O + trans,trans-Farnesyl diphosphate <=> Heme O + Diphosphate (R07411, EC 2.5.1.141). Catalysed by heme o synthase: 121488258, 121499775.
  Heme O => Heme A. Heme O + H2O + 2 Acceptor <=> Heme A + 2 Reduced acceptor (R07412, EC 1.17.99.9). Catalysed by heme a synthase: COX15 (121484660).
  GTP => 7,8-Dihydroneopterin 3'-triphosphate. GTP + H2O <=> 7,8-Dihydroneopterin 3'-triphosphate + Formate (R00424, EC 3.5.4.16). Catalysed by GTP cyclohydrolase IA: GCH1 (121493100).
  7,8-Dihydroneopterin 3'-triphosphate => 6-Pyruvoyltetrahydropterin. 7,8-Dihydroneopterin 3'-triphosphate <=> 6-Pyruvoyltetrahydropterin + Triphosphate (R04286, EC 4.2.3.12). Catalysed by 6-pyruvoyltetrahydropterin/6-carboxytetrahydropterin synthase: PTS (121500369).
  6-Pyruvoyltetrahydropterin => Tetrahydrobiopterin. Tetrahydrobiopterin + 2 NADP+ <=> 6-Pyruvoyltetrahydropterin + 2 NADPH + 2 H+ (R08208, EC 1.1.1.153). Catalysed by sepiapterin reductase: SPR (121492145).
  Menaquinol => 2,3-Epoxymenaquinone. 2,3-Epoxymenaquinone + Gla protein + H2O <=> Menaquinol + Gla protein precursor + CO2 + Oxygen (R09991, EC 4.1.1.90). Catalysed by vitamin K-dependent gamma-carboxylase: GGCX.
  2,3-Epoxymenaquinone => Menaquinone. 2,3-Epoxymenaquinone + Dithiothreitol <=> Menaquinone + Oxidized dithiothreitol + H2O (R09992, EC 1.17.4.4). Catalysed by vitamin-K-epoxide reductase (warfarin-sensitive): VKORC1L1, VKORC1.
  Menaquinone => Menaquinol. Menaquinone + H+ + NADH <=> Menaquinol + NAD+ (R02964, EC 1.6.5.2). Catalysed by NAD(P)H dehydrogenase (quinone): NQO1.
  NAD+ => NADP+. ATP + NAD+ <=> ADP + NADP+ (R00104, EC 2.7.1.23). Catalysed by NAD+ kinase: NADK2 (121486896), NADK (121499804).
  Dihydrofolate <=> Folate. Dihydrofolate + NAD+ <=> Folate + NADH + H+ (R02235, EC 1.5.1.3). Catalysed by dihydrofolate reductase: DHFR, 121500918.
  Folate => Tetrahydrofolate. Tetrahydrofolate + 2 NAD+ <=> Folate + 2 NADH + 2 H+ (R00937, EC 1.5.1.3). Catalysed by dihydrofolate reductase: DHFR, 121500918.
  Tetrahydrofolate <=> THF-L-glutamate. ATP + Tetrahydrofolate + L-Glutamate <=> ADP + Orthophosphate + THF-L-glutamate (R00942, EC 6.3.2.17). Catalysed by folylpolyglutamate synthase: FPGS.
  Folate => Tetrahydrofolate. Tetrahydrofolate + 2 NADP+ <=> Folate + 2 NADPH + 2 H+ (R00940, EC 1.5.1.3). Catalysed by dihydrofolate reductase: DHFR, 121500918.
  Dihydrofolate <=> Folate. Dihydrofolate + NADP+ <=> Folate + NADPH + H+ (R02236, EC 1.5.1.3). Catalysed by dihydrofolate reductase: DHFR, 121500918.
  Enzyme N6-(dihydrolipoyl)lysine <=> Enzyme N6-(lipoyl)lysine. Enzyme N6-(dihydrolipoyl)lysine + NAD+ <=> Enzyme N6-(lipoyl)lysine + NADH + H+ (R07618, EC 1.8.1.4). Catalysed by dihydrolipoyl dehydrogenase: DLD (121471968).
  beta-Carotene => Retinal. beta-Carotene + Oxygen <=> 2 Retinal (R00032, EC 1.13.11.63). Catalysed by beta-carotene 15,15'-dioxygenase: BCO1 (121499453).
  Pyridoxal <=> Pyridoxal phosphate. Pyridoxal phosphate + H2O <=> Pyridoxal + Orthophosphate (R00173, EC 3.1.3.74). Catalysed by pyridoxal phosphatase: PDXP (121491521); pyridoxal phosphate phosphatase PHOSPHO2: PHOSPHO2 (121501744).
  Pyridoxal <=> Pyridoxal phosphate. ATP + Pyridoxal <=> ADP + Pyridoxal phosphate (R00174, EC 2.7.1.35). Catalysed by pyridoxine kinase: PDXK (121479508).
  L-Methionine => S-Adenosyl-L-methionine. Orthophosphate + Diphosphate + S-Adenosyl-L-methionine <=> ATP + L-Methionine + H2O (R00177, EC 2.5.1.6). Catalysed by S-adenosylmethionine synthetase: MAT2B (121486736), MAT1A (121487714), MAT2A (121491116).
  Nicotinate => Nicotinate D-ribonucleotide. Nicotinate D-ribonucleotide + Diphosphate + ADP + Orthophosphate <=> Nicotinate + 5-Phospho-alpha-D-ribose 1-diphosphate + ATP + H2O + H+ (R01724, EC 6.3.4.21). Catalysed by nicotinate phosphoribosyltransferase: NAPRT (121498855).
  Cob(I)alamin => Cobamide coenzyme. ATP + Cob(I)alamin <=> Triphosphate + Cobamide coenzyme (R01492, EC 2.5.1.17). Catalysed by cob(I)alamin adenosyltransferase: MMAB.
  Pyridoxine <=> Pyridoxine phosphate. ATP + Pyridoxine <=> ADP + Pyridoxine phosphate (R01909, EC 2.7.1.35). Catalysed by pyridoxine kinase: PDXK.
  Pyridoxine <=> Pyridoxine phosphate. Pyridoxine + Orthophosphate <=> Pyridoxine phosphate + H2O (R01911, EC 3.1.3.74). Catalysed by pyridoxal phosphatase: PDXP; pyridoxal phosphate phosphatase PHOSPHO2: PHOSPHO2.
  Retinol <=> Retinal. Retinol + NAD+ <=> Retinal + NADH + H+ (R02124, EC 1.1.1.105). Catalysed by 17beta-estradiol 17-dehydrogenase / all-trans-retinol dehydrogenase (NAD+) / 3alpha(17beta)-hydroxysteroid dehydrogenase (NAD+): HSD17B6 (121491966); all-trans-retinol dehydrogenase (NAD+): SDR16C5 (121499010).
  3-(4-Hydroxyphenyl)pyruvate => Homogentisate. 3-(4-Hydroxyphenyl)pyruvate + Oxygen <=> Homogentisate + CO2 (R02521, EC 1.13.11.27). Catalysed by 4-hydroxyphenylpyruvate dioxygenase: HPD (121475439).
  L-Cysteine => [Enzyme]-S-sulfanylcysteine. [Enzyme]-cysteine + L-Cysteine <=> [Enzyme]-S-sulfanylcysteine + L-Alanine (R07460, EC 2.8.1.7). Catalysed by cysteine desulfurase: NFS1 (121478281).
  Retinol <=> Retinal. Retinol + NADP+ <=> Retinal + NADPH + H+ (R08379, EC 1.1.1.300). Catalysed by short-chain dehydrogenase/reductase 3: DHRS3 (121496751); retinol dehydrogenase 11: RDH11 (121492930); retinol dehydrogenase 12: RDH12 (121493408); retinol dehydrogenase 13: RDH13 (121475753).
  7,8-Dihydrobiopterin => Tetrahydrobiopterin. Tetrahydrobiopterin + NADP+ <=> 7,8-Dihydrobiopterin + NADPH + H+ (R11765, EC 1.5.1.3). Catalysed by dihydrofolate reductase: DHFR, 121500918.
  THF-polyglutamate <=> THF-polyglutamate. ATP + THF-polyglutamate(n) + L-Glutamate <=> ADP + Orthophosphate + THF-polyglutamate(n+1) (R04241, EC 6.3.2.17). Catalysed by folylpolyglutamate synthase: FPGS.
  THF-polyglutamate => Tetrahydrofolate. THF-polyglutamate + (n-1) H2O <=> Tetrahydrofolate + (n-1) L-Glutamate (R04242, EC 3.4.19.9). Catalysed by gamma-glutamyl hydrolase: GGH (121498767).

[Modules complete in this genome]
  Ubiquinone biosynthesis, eukaryotes, 4-hydroxybenzoate + polyprenyl-PP => ubiquinone (M00128)
  Ascorbate biosynthesis, animals, glucose-1P => ascorbate (M00129)
  Adenine ribonucleotide biosynthesis, IMP => ADP,ATP (M00049)
  Pyrimidine ribonucleotide biosynthesis, UMP => UDP/UTP,CDP/CTP (M00052)
  C1-unit interconversion, eukaryotes (M00141)
  Glutathione biosynthesis, glutamate => glutathione (M00118)
  Coenzyme A biosynthesis, pantothenate => CoA (M00120)
  Heme biosynthesis, animals and fungi, glycine => heme (M00868)
  Tetrahydrobiopterin biosynthesis, GTP => BH4 (M00842)
  Molybdenum cofactor biosynthesis, GTP => molybdenum cofactor (M00880)
  NAD biosynthesis, tryptophan => quinolinate => NAD (M00912)
